P1_B3 (Mvgnu/glyclact): Fatty acid activation
Organism: an organism or community that the file does not name
3 reactions and 4 genes.
The model file names no subsystems; reactions are grouped by the subsystem or pathway that their identifiers have in BiGG, VMH, KEGG or MetaCyc, so a group may be only a fragment of its pathway.

1. Fatty acid  CoA ligase  hexadecanoate (FACOAL160), EC 6.2.1.3
   ATP + CoA + Hexadecanoate (n-C16:0) → AMP + Palmitoyl-CoA (n-C16:0CoA) + Diphosphate  (cytosol)
   Genes: BBFJKGGH_01853 or BBFJKGGH_04092 or BBFJKGGH_04643 or BBFJKGGH_04959
   Rhea 30751, 30752; KEGG R01280; MetaNetX MNXR99153

2. Fatty acid  CoA ligase  hexadecenoate (FACOAL161)
   ATP + CoA + Hexadecenoate (n-C16:1) → AMP + Hexadecenoyl-CoA (n-C16:1CoA) + Diphosphate  (cytosol)
   Genes: BBFJKGGH_01853 or BBFJKGGH_04092 or BBFJKGGH_04643 or BBFJKGGH_04959
   MetaNetX MNXR99156

3. Fatty acid  CoA ligase  octadecenoate (FACOAL181)
   ATP + CoA + Octadecenoate (n-C18:1) → AMP + Octadecenoyl-CoA (n-C18:1CoA) + Diphosphate  (cytosol)
   Genes: BBFJKGGH_01853 or BBFJKGGH_04092 or BBFJKGGH_04643 or BBFJKGGH_04959
   MetaNetX MNXR99168

Genes: BBFJKGGH_01853, BBFJKGGH_04092, BBFJKGGH_04643, BBFJKGGH_04959